Path2Models BMID000000142385: Pentose and glucuronate interconversions
Organism: Ketogulonicigenium vulgare (strain WSH-001)
7 reactions and 7 genes.
The model assigns no subsystems; reactions are grouped by the KEGG pathway of their KEGG reaction, so a group may be only a fragment of its pathway. Arrows are two-way because the pipeline did not curate directions.

reaction | equation | compartment | EC | gene rule | PMID
D-Ribulose-5-phosphate 3-epimerase | D-xylulose 5-phosphate(2-) <-> D-ribulose 5-phosphate(2-) | intracellular | 5.1.3.1 | KVU_2194 | -
ATP:D-xylulose 5-phosphotransferase | H(+) + D-xylulose 5-phosphate(2-) + ADP <-> ATP + D-Xylulose | intracellular | 2.7.1.17 | KVU_0490 or KVU_1139 | -
UTP:alpha-D-glucose-1-phosphate uridylyltransferase | H(+) + diphosphate(3-) + UDP-D-glucose(2-) <-> H(+) + UTP (3-) + alpha-D-glucose 1-phosphate(2-) | intracellular | 2.7.7.9 | KVU_2198 | -
D-glucuronate aldose-ketose-isomerase | D-glucopyranuronate <-> D-fructuronate | intracellular | 5.3.1.12 | KVU_PA0208 | -
D-Mannonate:NAD+ 5-oxidoreductase | H(+) + NADH(2-) + D-fructuronate <-> D-mannonate + NAD(+) | intracellular | 1.1.1.57 | KVU_PA0207 | -
D-mannonate hydro-lyase | H2O + 2-dehydro-3-deoxy-D-gluconate <-> D-mannonate | intracellular | 4.2.1.8 | KVU_PA0206 | -
D-Galacturonate aldose-ketose-isomerase | D-Tagaturonate <-> alpha-D-galacturonate | intracellular | 5.3.1.12 | KVU_PA0208 | -

Genes: KVU_2194, KVU_0490, KVU_1139, KVU_2198, KVU_PA0208, KVU_PA0207, KVU_PA0206